One subsystem of SGB_010 (petemeng/metagenomics-best-practices), a genome-scale metabolic model of an organism or community that the file does not name: 9 reactions and 5 genes.

1. N6-(1,2-dicarboxyethyl)AMP AMP-lyase (fumarate-forming), EC 4.3.2.2
   Adenylosuccinate <=> AMP + Fumarate  (cytosol)
   Genes: SGB_010__k141_30050_1
   KEGG R01083; MetaNetX MNXR95493

2. 1-(5'-Phosphoribosyl)-5-amino-4-(N-succinocarboxamide)-imidazole AMP-lyase, EC 4.3.2.2
   SAICAR <=> H+ + Fumarate + AICAR  (cytosol)
   Genes: SGB_010__k141_30050_1
   MetaNetX MNXR95494

3. 5-formaminoimidazole-4-carboxamide-1-beta-D-ribofuranosyl 5'-monophosphate synthetase, EC 6.3.4.23
   ATP + Formate + AICAR => Phosphate + ADP + FAICAR  (cytosol)
   Genes: SGB_010__k141_52724_40
   KEGG R06975; MetaNetX MNXR95640

4. IMP 1,2-hydrolase (decyclizing), EC 3.5.4.10
   H2O + IMP <=> FAICAR  (cytosol)
   Genes: SGB_010__k141_4887_34
   KEGG R01127; MetaNetX MNXR100783

5. 5-amino-1-(5-phospho-D-ribosyl)imidazole:carbon-dioxide ligase (ADP-forming), EC 6.3.4.18
   ATP + H2CO3 + AIR => Phosphate + H+ + ADP + 5-phosphoribosyl-5-carboxyaminoimidazole  (cytosol)
   KEGG R07404; MetaNetX MNXR111053

6. 5-carboxyamino-1-(5-phospho-D-ribosyl)imidazole carboxymutase, EC 5.4.99.18
   5-phosphoribosyl-5-carboxyaminoimidazole <=> 5'-Phosphoribosyl-4-carboxy-5-aminoimidazole  (cytosol)
   Genes: SGB_010__k141_4887_24
   KEGG R07405; MetaNetX MNXR95645

7. 1-(5-Phosphoribosyl)-5-amino-4-carboxyimidazole:L-aspartate ligase (ADP-forming), EC 6.3.2.6
   ATP + L-Aspartate + 5'-Phosphoribosyl-4-carboxy-5-aminoimidazole => Phosphate + H+ + ADP + SAICAR  (cytosol)
   Genes: SGB_010__k141_19177_125
   MetaNetX MNXR103158

8. NCAIR synthetase and NCAIR mutase, EC 6.3.4.18
   ATP + H2CO3 + AIR => Phosphate + H+ + ADP + 5'-Phosphoribosyl-4-carboxy-5-aminoimidazole  (cytosol)

9. phosphoribosylaminoimidazole carboxylase (ATP-dependent), EC 6.3.4.18
   H2O + CO2 + ATP + AIR => Phosphate + 2 H+ + ADP + 5'-Phosphoribosyl-4-carboxy-5-aminoimidazole  (cytosol)

Subsystem: inosine-5'-phosphate biosynthesis III